AGORA2 Campylobacter fetus subsp fetus 82 40: Propanoate metabolism
Organism: Campylobacter fetus subsp fetus 82 40
6 reactions and 5 genes.

- Acetoacetate + ATP + CoA => Acetoacetyl-CoA + AMP + Diphosphate in the cytosol. Acetoacetyl Coenzyme A:Acetate Coa-Transferase (EC 6.2.1.16), encoded by g.1066.peg.335 and unknown gene.
- CoA + 3-oxopropanoate + NADP+ <=> H+ + Malonyl-CoA + NADPH in the cytosol. 3-Oxopropanoate:NADP+ oxidoreductase (decarboxylating, CoA-acetylating), encoded by g.1066.peg.179.
- Malonyl-CoA + Pyruvate <=> Acetyl-CoA + Oxaloacetate in the cytosol. Malonyl CoA pyruvate carboxytransferase, encoded by g.1066.peg.358.
- (S)-methylmalonyl-CoA(5-) + Pyruvate <=> Oxaloacetate + Propanoyl-CoA in the cytosol. S 2 Methyl 3 oxopropanoyl CoA pyruvate carboxyltransferase, encoded by g.1066.peg.358.
- phosphate + Propanoyl-CoA => CoA + Propanoyl phosphate in the cytosol. Phosphate acetyltransferase (EC 2.3.1.8), encoded by g.1066.peg.1193.
- ADP + Propanoyl phosphate <=> ATP + Propionate in the cytosol. Propionate kinase (EC 2.7.2.1), encoded by g.1066.peg.1317.

Genes: g.1066.peg.335, g.1066.peg.358, g.1066.peg.179, g.1066.peg.1317, g.1066.peg.1193